AGORA 1.03 Olsenella uli DSM 7084: Pentose and glucuronate interconversions
Organism: Olsenella uli DSM 7084
5 reactions and 8 genes.

1. L-arabinose isomerase (ARAI), EC 5.3.1.4, 5.3.1.5
   L-arabinose <=> L-Ribulose  (cytosol)
   Genes: g.2670.peg.1733 or g.2670.peg.1796

2. lacaldehyde reductase (R-propane-1,2-diol forming) (LCARR), EC 1.1.1.77
   H+ + (R)-lactaldehyde + NADH <=> (R)-propane-1,2-diol + NAD+  (cytosol)
   Genes: g.2670.peg.665

3. L-ribulose-5-phosphate 3-epimerase (RB5PE)
   L-Ribulose 5-phosphate <=> L-Xylulose 5-phosphate  (cytosol)
   Genes: 633147.4.peg.930

4. L-ribulose-phosphate 4-epimerase (RBP4E), EC 5.1.3.4
   L-Ribulose 5-phosphate <=> D-xylulose 5-phosphate(2-)  (cytosol)
   Genes: g.2670.peg.1562 or g.2670.peg.560

5. xylose isomerase (XYLI1), EC 5.3.1.5
   aldehydo-D-xylose <=> D-xylulose  (cytosol)
   Genes: g.2670.peg.440 or g.2670.peg.147

Genes: g.2670.peg.1733, g.2670.peg.1796, g.2670.peg.665, 633147.4.peg.930, g.2670.peg.1562, g.2670.peg.560, g.2670.peg.440, g.2670.peg.147